A KEGG organism pathway
Organism: Dehalobacter restrictus (Prokaryotes > Bacteria > Clostridia > Dehalobacter) (part 1 of 5)
Projected from a reference pathway through KEGG orthologs, so not all of it need apply to this organism.

[Reaction sequence 1]
(1) Acetyl-[acyl-carrier protein] + Malonyl-[acyl-carrier protein] <=> Acetoacetyl-[acp]. Acetyl-[acyl-carrier protein] + Malonyl-[acyl-carrier protein] <=> Acetoacetyl-[acp] + CO2 + Acyl-carrier protein (R04355, EC 2.3.1.179). Catalysed by 3-oxoacyl-[acyl-carrier-protein] synthase II: DEHRE_13360.
(2) Acetoacetyl-[acp] <=> (3R)-3-Hydroxybutanoyl-[acyl-carrier protein]. (3R)-3-Hydroxybutanoyl-[acyl-carrier protein] + NADP+ <=> Acetoacetyl-[acp] + NADPH + H+ (R04533, EC 1.1.1.100). Catalysed by 3-oxoacyl-[acyl-carrier protein] reductase: DEHRE_13365.
(3) (3R)-3-Hydroxybutanoyl-[acyl-carrier protein] <=> But-2-enoyl-[acyl-carrier protein]. (3R)-3-Hydroxybutanoyl-[acyl-carrier protein] <=> But-2-enoyl-[acyl-carrier protein] + H2O (R04428, EC 4.2.1.59). Catalysed by 3-hydroxyacyl-[acyl-carrier-protein] dehydratase: DEHRE_13350.
(4) But-2-enoyl-[acyl-carrier protein] <=> Butyryl-[acp]. Butyryl-[acp] + NAD+ <=> But-2-enoyl-[acyl-carrier protein] + NADH + H+ (R04429, EC 1.3.1.9). Catalysed by enoyl-[acyl-carrier protein] reductase II: DEHRE_13375.
(5) Butyryl-[acp] + Malonyl-[acyl-carrier protein] <=> 3-Oxohexanoyl-[acp]. Butyryl-[acp] + Malonyl-[acyl-carrier protein] <=> 3-Oxohexanoyl-[acp] + CO2 + Acyl-carrier protein (R04952, EC 2.3.1.179). Catalysed by 3-oxoacyl-[acyl-carrier-protein] synthase II: DEHRE_13360.
(6) 3-Oxohexanoyl-[acp] <=> (3R)-3-Hydroxyhexanoyl-[acyl-carrier protein]. (3R)-3-Hydroxyhexanoyl-[acyl-carrier protein] + NADP+ <=> 3-Oxohexanoyl-[acp] + NADPH + H+ (R04953, EC 1.1.1.100). Catalysed by 3-oxoacyl-[acyl-carrier protein] reductase: DEHRE_13365.
(7) (3R)-3-Hydroxyhexanoyl-[acyl-carrier protein] <=> trans-Hex-2-enoyl-[acp]. (3R)-3-Hydroxyhexanoyl-[acyl-carrier protein] <=> trans-Hex-2-enoyl-[acp] + H2O (R04954, EC 4.2.1.59). Catalysed by 3-hydroxyacyl-[acyl-carrier-protein] dehydratase: DEHRE_13350.
(8) trans-Hex-2-enoyl-[acp] <=> Hexanoyl-[acp]. Hexanoyl-[acp] + NAD+ <=> trans-Hex-2-enoyl-[acp] + NADH + H+ (R04955, EC 1.3.1.9). Catalysed by enoyl-[acyl-carrier protein] reductase II: DEHRE_13375.
(9) Hexanoyl-[acp] + Malonyl-[acyl-carrier protein] <=> 3-Oxooctanoyl-[acp]. Hexanoyl-[acp] + Malonyl-[acyl-carrier protein] <=> 3-Oxooctanoyl-[acp] + CO2 + Acyl-carrier protein (R04957, EC 2.3.1.179). Catalysed by 3-oxoacyl-[acyl-carrier-protein] synthase II: DEHRE_13360.
(10) 3-Oxooctanoyl-[acp] <=> (3R)-3-Hydroxyoctanoyl-[acyl-carrier protein]. (3R)-3-Hydroxyoctanoyl-[acyl-carrier protein] + NADP+ <=> 3-Oxooctanoyl-[acp] + NADPH + H+ (R04536, EC 1.1.1.100). Catalysed by 3-oxoacyl-[acyl-carrier protein] reductase: DEHRE_13365.
(11) (3R)-3-Hydroxyoctanoyl-[acyl-carrier protein] <=> trans-Oct-2-enoyl-[acp]. (3R)-3-Hydroxyoctanoyl-[acyl-carrier protein] <=> trans-Oct-2-enoyl-[acp] + H2O (R04537, EC 4.2.1.59). Catalysed by 3-hydroxyacyl-[acyl-carrier-protein] dehydratase: DEHRE_13350.
(12) trans-Oct-2-enoyl-[acp] <=> Octanoyl-[acp]. Octanoyl-[acp] + NAD+ <=> trans-Oct-2-enoyl-[acp] + NADH + H+ (R04958, EC 1.3.1.9). Catalysed by enoyl-[acyl-carrier protein] reductase II: DEHRE_13375.
(13) Octanoyl-[acp] + Malonyl-[acyl-carrier protein] <=> 3-Oxodecanoyl-[acp]. Octanoyl-[acp] + Malonyl-[acyl-carrier protein] <=> 3-Oxodecanoyl-[acp] + CO2 + Acyl-carrier protein (R04960, EC 2.3.1.179). Catalysed by 3-oxoacyl-[acyl-carrier-protein] synthase II: DEHRE_13360.
(14) 3-Oxodecanoyl-[acp] <=> (3R)-3-Hydroxydecanoyl-[acyl-carrier protein]. (3R)-3-Hydroxydecanoyl-[acyl-carrier protein] + NADP+ <=> 3-Oxodecanoyl-[acp] + NADPH (R04534, EC 1.1.1.100). Catalysed by 3-oxoacyl-[acyl-carrier protein] reductase: DEHRE_13365.
(15) (3R)-3-Hydroxydecanoyl-[acyl-carrier protein] <=> trans-Dec-2-enoyl-[acp]. (3R)-3-Hydroxydecanoyl-[acyl-carrier protein] <=> trans-Dec-2-enoyl-[acp] + H2O (R04535, EC 4.2.1.59). Catalysed by 3-hydroxyacyl-[acyl-carrier-protein] dehydratase: DEHRE_13350.
(16) trans-Dec-2-enoyl-[acp] <=> Decanoyl-[acp]. Decanoyl-[acp] + NAD+ <=> trans-Dec-2-enoyl-[acp] + NADH + H+ (R04961, EC 1.3.1.9). Catalysed by enoyl-[acyl-carrier protein] reductase II: DEHRE_13375.
(17) Decanoyl-[acp] + Malonyl-[acyl-carrier protein] <=> 3-Oxododecanoyl-[acp]. Decanoyl-[acp] + Malonyl-[acyl-carrier protein] <=> 3-Oxododecanoyl-[acp] + CO2 + Acyl-carrier protein (R04963, EC 2.3.1.179). Catalysed by 3-oxoacyl-[acyl-carrier-protein] synthase II: DEHRE_13360.
(18) 3-Oxododecanoyl-[acp] <=> (3R)-3-Hydroxydodecanoyl-[acyl-carrier protein]. (3R)-3-Hydroxydodecanoyl-[acyl-carrier protein] + NADP+ <=> 3-Oxododecanoyl-[acp] + NADPH + H+ (R04964, EC 1.1.1.100). Catalysed by 3-oxoacyl-[acyl-carrier protein] reductase: DEHRE_13365.
(19) (3R)-3-Hydroxydodecanoyl-[acyl-carrier protein] <=> trans-Dodec-2-enoyl-[acp]. (3R)-3-Hydroxydodecanoyl-[acyl-carrier protein] <=> trans-Dodec-2-enoyl-[acp] + H2O (R04965, EC 4.2.1.59). Catalysed by 3-hydroxyacyl-[acyl-carrier-protein] dehydratase: DEHRE_13350.
(20) trans-Dodec-2-enoyl-[acp] <=> Dodecanoyl-[acyl-carrier protein]. Dodecanoyl-[acyl-carrier protein] + NAD+ <=> trans-Dodec-2-enoyl-[acp] + NADH + H+ (R04724, EC 1.3.1.9). Catalysed by enoyl-[acyl-carrier protein] reductase II: DEHRE_13375.
(21) Dodecanoyl-[acyl-carrier protein] + Malonyl-[acyl-carrier protein] <=> 3-Oxotetradecanoyl-[acp]. Dodecanoyl-[acyl-carrier protein] + Malonyl-[acyl-carrier protein] <=> 3-Oxotetradecanoyl-[acp] + CO2 + Acyl-carrier protein (R04726, EC 2.3.1.179). Catalysed by 3-oxoacyl-[acyl-carrier-protein] synthase II: DEHRE_13360.
(22) 3-Oxotetradecanoyl-[acp] <=> (3R)-3-Hydroxytetradecanoyl-[acyl-carrier protein]. (3R)-3-Hydroxytetradecanoyl-[acyl-carrier protein] + NADP+ <=> 3-Oxotetradecanoyl-[acp] + NADPH + H+ (R04566, EC 1.1.1.100). Catalysed by 3-oxoacyl-[acyl-carrier protein] reductase: DEHRE_13365.
(23) (3R)-3-Hydroxytetradecanoyl-[acyl-carrier protein] <=> trans-Tetradec-2-enoyl-[acp]. (3R)-3-Hydroxytetradecanoyl-[acyl-carrier protein] <=> trans-Tetradec-2-enoyl-[acp] + H2O (R04568, EC 4.2.1.59). Catalysed by 3-hydroxyacyl-[acyl-carrier-protein] dehydratase: DEHRE_13350.
(24) trans-Tetradec-2-enoyl-[acp] <=> Tetradecanoyl-[acp]. Tetradecanoyl-[acp] + NAD+ <=> trans-Tetradec-2-enoyl-[acp] + NADH + H+ (R04966, EC 1.3.1.9). Catalysed by enoyl-[acyl-carrier protein] reductase II: DEHRE_13375.
(25) Tetradecanoyl-[acp] + Malonyl-[acyl-carrier protein] <=> 3-Oxohexadecanoyl-[acp]. Tetradecanoyl-[acp] + Malonyl-[acyl-carrier protein] <=> 3-Oxohexadecanoyl-[acp] + CO2 + Acyl-carrier protein (R04968, EC 2.3.1.179). Catalysed by 3-oxoacyl-[acyl-carrier-protein] synthase II: DEHRE_13360.
(26) 3-Oxohexadecanoyl-[acp] <=> (3R)-3-Hydroxypalmitoyl-[acyl-carrier protein]. (3R)-3-Hydroxypalmitoyl-[acyl-carrier protein] + NADP+ <=> 3-Oxohexadecanoyl-[acp] + NADPH + H+ (R04543, EC 1.1.1.100). Catalysed by 3-oxoacyl-[acyl-carrier protein] reductase: DEHRE_13365.
(27) (3R)-3-Hydroxypalmitoyl-[acyl-carrier protein] <=> trans-Hexadec-2-enoyl-[acp]. (3R)-3-Hydroxypalmitoyl-[acyl-carrier protein] <=> trans-Hexadec-2-enoyl-[acp] + H2O (R04544, EC 4.2.1.59). Catalysed by 3-hydroxyacyl-[acyl-carrier-protein] dehydratase: DEHRE_13350.
(28) trans-Hexadec-2-enoyl-[acp] <=> Hexadecanoyl-[acp]. Hexadecanoyl-[acp] + NAD+ <=> trans-Hexadec-2-enoyl-[acp] + NADH + H+ (R04969, EC 1.3.1.9). Catalysed by enoyl-[acyl-carrier protein] reductase II: DEHRE_13375.

[Reaction sequence 2]
(1) Pyruvate <=> (S)-2-Acetolactate. (S)-2-Acetolactate + CO2 <=> 2 Pyruvate (R00226, EC 2.2.1.6). Catalysed by acetolactate synthase I/II/III large subunit: DEHRE_08700, DEHRE_08940; acetolactate synthase I/III small subunit: DEHRE_08695, DEHRE_08935.
(2) (S)-2-Acetolactate <=> 3-Hydroxy-3-methyl-2-oxobutanoic acid (R05071, EC 1.1.1.86). Catalysed by ketol-acid reductoisomerase: DEHRE_08930.
(3) 3-Hydroxy-3-methyl-2-oxobutanoic acid => (R)-2,3-Dihydroxy-3-methylbutanoate. (R)-2,3-Dihydroxy-3-methylbutanoate + NADP+ <=> 3-Hydroxy-3-methyl-2-oxobutanoic acid + NADPH + H+ (R04440, EC 1.1.1.86). Catalysed by ketol-acid reductoisomerase: DEHRE_08930.
- Alternative to steps 2-3: (S)-2-Acetolactate => (R)-2,3-Dihydroxy-3-methylbutanoate. (R)-2,3-Dihydroxy-3-methylbutanoate + NADP+ <=> (S)-2-Acetolactate + NADPH + H+ (R04439, EC 1.1.1.86). Catalysed by ketol-acid reductoisomerase: DEHRE_08930.
(4) (R)-2,3-Dihydroxy-3-methylbutanoate <=> 3-Methyl-2-oxobutanoic acid. (R)-2,3-Dihydroxy-3-methylbutanoate <=> 3-Methyl-2-oxobutanoic acid + H2O (R04441, EC 4.2.1.9). Catalysed by dihydroxy-acid dehydratase: DEHRE_08945.
(5) 3-Methyl-2-oxobutanoic acid <=> L-Valine. L-Valine + 2-Oxoglutarate <=> 3-Methyl-2-oxobutanoic acid + L-Glutamate (R01214, EC 2.6.1.42). Catalysed by branched-chain amino acid aminotransferase: DEHRE_08950.
(6) New starting compound: 2-Oxobutanoate <=> (S)-2-Aceto-2-hydroxybutanoate. Pyruvate + 2-Oxobutanoate <=> (S)-2-Aceto-2-hydroxybutanoate + CO2 (R08648, EC 2.2.1.6). Catalysed by acetolactate synthase I/II/III large subunit: DEHRE_08700, DEHRE_08940; acetolactate synthase I/III small subunit: DEHRE_08695, DEHRE_08935.
(7) (S)-2-Aceto-2-hydroxybutanoate <=> (R)-3-Hydroxy-3-methyl-2-oxopentanoate (R05069, EC 1.1.1.86). Catalysed by ketol-acid reductoisomerase: DEHRE_08930.
(8) (R)-3-Hydroxy-3-methyl-2-oxopentanoate => (R)-2,3-Dihydroxy-3-methylpentanoate. (R)-2,3-Dihydroxy-3-methylpentanoate + NADP+ <=> (R)-3-Hydroxy-3-methyl-2-oxopentanoate + NADPH + H+ (R05068, EC 1.1.1.86). Catalysed by ketol-acid reductoisomerase: DEHRE_08930.
(9) (R)-2,3-Dihydroxy-3-methylpentanoate <=> (S)-3-Methyl-2-oxopentanoic acid. (R)-2,3-Dihydroxy-3-methylpentanoate <=> (S)-3-Methyl-2-oxopentanoic acid + H2O (R05070, EC 4.2.1.9). Catalysed by dihydroxy-acid dehydratase: DEHRE_08945.
(10) (S)-3-Methyl-2-oxopentanoic acid <=> L-Isoleucine. L-Isoleucine + 2-Oxoglutarate <=> (S)-3-Methyl-2-oxopentanoic acid + L-Glutamate (R02199, EC 2.6.1.42). Catalysed by branched-chain amino acid aminotransferase: DEHRE_08950.

[Reaction sequence 3]
(1) 5-Phospho-alpha-D-ribose 1-diphosphate <=> 1-(5-Phospho-D-ribosyl)-ATP. 1-(5-Phospho-D-ribosyl)-ATP + Diphosphate <=> ATP + 5-Phospho-alpha-D-ribose 1-diphosphate (R01071, EC 2.4.2.17). Catalysed by ATP phosphoribosyltransferase: hisG (DEHRE_10970); ATP phosphoribosyltransferase regulatory subunit: DEHRE_10975.
(2) 1-(5-Phospho-D-ribosyl)-ATP <=> Phosphoribosyl-AMP. 1-(5-Phospho-D-ribosyl)-ATP + H2O <=> Phosphoribosyl-AMP + Diphosphate (R04035, EC 3.6.1.31). Catalysed by phosphoribosyl-AMP cyclohydrolase / phosphoribosyl-ATP pyrophosphohydrolase: DEHRE_10940.
(3) Phosphoribosyl-AMP <=> 5-(5-Phospho-D-ribosylaminoformimino)-1-(5-phosphoribosyl)-imidazole-4-carboxamide. Phosphoribosyl-AMP + H2O <=> 5-(5-Phospho-D-ribosylaminoformimino)-1-(5-phosphoribosyl)-imidazole-4-carboxamide (R04037, EC 3.5.4.19). Catalysed by phosphoribosyl-AMP cyclohydrolase / phosphoribosyl-ATP pyrophosphohydrolase: DEHRE_10940.
(4) 5-(5-Phospho-D-ribosylaminoformimino)-1-(5-phosphoribosyl)-imidazole-4-carboxamide <=> N-(5'-Phospho-D-1'-ribulosylformimino)-5-amino-1-(5''-phospho-D-ribosyl)-4-imidazolecarboxamide (R04640, EC 5.3.1.16). Catalysed by phosphoribosylformimino-5-aminoimidazole carboxamide ribotide isomerase: DEHRE_10950.
(5) N-(5'-Phospho-D-1'-ribulosylformimino)-5-amino-1-(5''-phospho-D-ribosyl)-4-imidazolecarboxamide <=> D-erythro-1-(Imidazol-4-yl)glycerol 3-phosphate. N-(5'-Phospho-D-1'-ribulosylformimino)-5-amino-1-(5''-phospho-D-ribosyl)-4-imidazolecarboxamide + L-Glutamine <=> D-erythro-1-(Imidazol-4-yl)glycerol 3-phosphate + 1-(5'-Phosphoribosyl)-5-amino-4-imidazolecarboxamide + L-Glutamate (R04558, EC 4.3.2.10). Catalysed by imidazole glycerol-phosphate synthase subunit HisF: DEHRE_10945; imidazole glycerol-phosphate synthase subunit HisH: hisH (DEHRE_10955).
(6) D-erythro-1-(Imidazol-4-yl)glycerol 3-phosphate <=> 3-(Imidazol-4-yl)-2-oxopropyl phosphate. D-erythro-1-(Imidazol-4-yl)glycerol 3-phosphate <=> 3-(Imidazol-4-yl)-2-oxopropyl phosphate + H2O (R03457, EC 4.2.1.19). Catalysed by imidazoleglycerol-phosphate dehydratase: hisB (DEHRE_10960).
(7) 3-(Imidazol-4-yl)-2-oxopropyl phosphate <=> L-Histidinol phosphate. L-Histidinol phosphate + 2-Oxoglutarate <=> 3-(Imidazol-4-yl)-2-oxopropyl phosphate + L-Glutamate (R03243, EC 2.6.1.9). Catalysed by histidinol-phosphate aminotransferase: DEHRE_10985.
(8) L-Histidinol phosphate <=> L-Histidinol. L-Histidinol phosphate + H2O <=> L-Histidinol + Orthophosphate (R03013, EC 3.1.3.15). Catalysed by histidinol-phosphatase (PHP family): DEHRE_11340.
(9) L-Histidinol <=> L-Histidinal. L-Histidinol + NAD+ <=> L-Histidinal + NADH + H+ (R03012, EC 1.1.1.23). Catalysed by histidinol dehydrogenase: DEHRE_10965.
(10) L-Histidinal <=> L-Histidine. L-Histidinal + H2O + NAD+ <=> L-Histidine + NADH + H+ (R01163, EC 1.1.1.23). Catalysed by histidinol dehydrogenase: DEHRE_10965.

[Reaction sequence 4]
(1) Cob(II)yrinate a,c diamide <=> Adenosyl cobyrinate a,c diamide. 2 ATP + 2 Cob(II)yrinate a,c diamide + [Reduced NADPH---hemoprotein reductase] <=> 2 Triphosphate + 2 Adenosyl cobyrinate a,c diamide + [Oxidized NADPH---hemoprotein reductase] (R12184, EC 2.5.1.17). Catalysed by cob(I)alamin adenosyltransferase: DEHRE_08130.
(2) Adenosyl cobyrinate a,c diamide <=> Adenosyl cobyrinate hexaamide. Adenosyl cobyrinate a,c diamide + 4 L-Glutamine + 4 ATP + 4 H2O <=> Adenosyl cobyrinate hexaamide + 4 L-Glutamate + 4 Orthophosphate + 4 ADP (R05225, EC 6.3.5.10). Catalysed by adenosylcobyric acid synthase: DEHRE_08135.
(3) Adenosyl cobyrinate hexaamide <=> Adenosyl cobinamide. ATP + Adenosyl cobyrinate hexaamide + (R)-1-Aminopropan-2-ol <=> ADP + Orthophosphate + Adenosyl cobinamide (R07302, EC 6.3.1.10). Catalysed by adenosylcobinamide-phosphate synthase: DEHRE_08150.
(4) Adenosyl cobinamide <=> Adenosyl cobinamide phosphate. Adenosyl cobinamide + ATP <=> Adenosyl cobinamide phosphate + ADP (R05221, EC 2.7.1.156). Catalysed by adenosylcobinamide kinase / adenosylcobinamide-phosphate guanylyltransferase: DEHRE_08170. Alternatively: Adenosyl cobinamide + GTP <=> Adenosyl cobinamide phosphate + GDP (R06558, EC 2.7.1.156). Catalysed by adenosylcobinamide kinase / adenosylcobinamide-phosphate guanylyltransferase: DEHRE_08170.
- Alternative to steps 3-4: Adenosyl cobyrinate hexaamide <=> Adenosyl cobinamide phosphate. Adenosyl cobyrinate hexaamide + D-1-Aminopropan-2-ol O-phosphate + ATP <=> Adenosyl cobinamide phosphate + ADP + Orthophosphate (R06529, EC 6.3.1.10). Catalysed by adenosylcobinamide-phosphate synthase: DEHRE_08150.
(5) Adenosyl cobinamide phosphate <=> Adenosine-GDP-cobinamide. Adenosyl cobinamide phosphate + GTP <=> Adenosine-GDP-cobinamide + Diphosphate (R05222, EC 2.7.7.62). Catalysed by adenosylcobinamide kinase / adenosylcobinamide-phosphate guanylyltransferase: DEHRE_08170.
(6) New starting compound: Dimethylbenzimidazole <=> N1-(5-Phospho-alpha-D-ribosyl)-5,6-dimethylbenzimidazole. Nicotinate D-ribonucleotide + Dimethylbenzimidazole <=> Nicotinate + N1-(5-Phospho-alpha-D-ribosyl)-5,6-dimethylbenzimidazole + H+ (R04148, EC 2.4.2.21). Catalysed by nicotinate-nucleotide--dimethylbenzimidazole phosphoribosyltransferase: DEHRE_07530.
(7) N1-(5-Phospho-alpha-D-ribosyl)-5,6-dimethylbenzimidazole <=> alpha-Ribazole. N1-(5-Phospho-alpha-D-ribosyl)-5,6-dimethylbenzimidazole + H2O <=> alpha-Ribazole + Orthophosphate (R04594, EC 3.1.3.73). Catalysed by alpha-ribazole phosphatase: DEHRE_08155.
(8) Adenosine-GDP-cobinamide + alpha-Ribazole <=> Cobamide coenzyme. Cobamide coenzyme + GMP <=> Adenosine-GDP-cobinamide + alpha-Ribazole (R05223, EC 2.7.8.26). Catalysed by adenosylcobinamide-GDP ribazoletransferase: DEHRE_08165.

[Reaction sequence 5]
(1) Chorismate <=> Isochorismate (R01717, EC 5.4.4.2). Catalysed by menaquinone-specific isochorismate synthase: DEHRE_09660.
(2) Isochorismate <=> 2-Succinyl-5-enolpyruvyl-6-hydroxy-3-cyclohexene-1-carboxylate. Isochorismate + 2-Oxoglutarate <=> 2-Succinyl-5-enolpyruvyl-6-hydroxy-3-cyclohexene-1-carboxylate + CO2 (R08165, EC 2.2.1.9). Catalysed by 2-succinyl-5-enolpyruvyl-6-hydroxy-3-cyclohexene-1-carboxylate synthase: DEHRE_09655.
(3) 2-Succinyl-5-enolpyruvyl-6-hydroxy-3-cyclohexene-1-carboxylate <=> (1R,6R)-6-Hydroxy-2-succinylcyclohexa-2,4-diene-1-carboxylate. 2-Succinyl-5-enolpyruvyl-6-hydroxy-3-cyclohexene-1-carboxylate <=> (1R,6R)-6-Hydroxy-2-succinylcyclohexa-2,4-diene-1-carboxylate + Pyruvate (R08166, EC 4.2.99.20). Catalysed by 2-succinyl-6-hydroxy-2,4-cyclohexadiene-1-carboxylate synthase: DEHRE_09650.
(4) (1R,6R)-6-Hydroxy-2-succinylcyclohexa-2,4-diene-1-carboxylate <=> 2-Succinylbenzoate. 2-Succinylbenzoate + H2O <=> (1R,6R)-6-Hydroxy-2-succinylcyclohexa-2,4-diene-1-carboxylate (R04031, EC 4.2.1.113). Catalysed by o-succinylbenzoate synthase: DEHRE_09635.
(5) 2-Succinylbenzoate <=> 2-Succinylbenzoyl-CoA. ATP + 2-Succinylbenzoate + CoA <=> AMP + Diphosphate + 2-Succinylbenzoyl-CoA (R04030, EC 6.2.1.26). Catalysed by o-succinylbenzoate---CoA ligase: DEHRE_09640.
(6) 2-Succinylbenzoyl-CoA <=> 1,4-Dihydroxy-2-naphthoyl-CoA. 2-Succinylbenzoyl-CoA <=> 1,4-Dihydroxy-2-naphthoyl-CoA + H2O (R07263, EC 4.1.3.36). Catalysed by naphthoate synthase: DEHRE_09645.
(7) 1,4-Dihydroxy-2-naphthoyl-CoA <=> 1,4-Dihydroxy-2-naphthoate. 1,4-Dihydroxy-2-naphthoyl-CoA + H2O <=> 1,4-Dihydroxy-2-naphthoate + CoA (R07262, EC 3.1.2.28). Catalysed by 1,4-dihydroxy-2-naphthoyl-CoA hydrolase: DEHRE_09630.
(8) 1,4-Dihydroxy-2-naphthoate + all-trans-Polyprenyl diphosphate <=> Demethylmenaquinol. all-trans-Polyprenyl diphosphate + 1,4-Dihydroxy-2-naphthoate <=> Demethylmenaquinol + Diphosphate + CO2 (R10757, EC 2.5.1.74). Catalysed by 1,4-dihydroxy-2-naphthoate polyprenyltransferase: DEHRE_14430.
(9) Demethylmenaquinol <=> Menaquinol. Demethylmenaquinol + S-Adenosyl-L-methionine <=> Menaquinol + S-Adenosyl-L-homocysteine (R09736, EC 2.1.1.163). Catalysed by demethylmenaquinone methyltransferase / 2-methoxy-6-polyprenyl-1,4-benzoquinol methylase: DEHRE_06170.

[Reaction sequence 6]
(1) L-Aspartate <=> 4-Phospho-L-aspartate. ATP + L-Aspartate <=> ADP + 4-Phospho-L-aspartate (R00480, EC 2.7.2.4). Catalysed by aspartate kinase: DEHRE_05750.
(2) 4-Phospho-L-aspartate <=> L-Aspartate 4-semialdehyde. L-Aspartate 4-semialdehyde + Orthophosphate + NADP+ <=> 4-Phospho-L-aspartate + NADPH + H+ (R02291, EC 1.2.1.11). Catalysed by aspartate-semialdehyde dehydrogenase: DEHRE_05745.
(3) L-Aspartate 4-semialdehyde <=> (2S,4S)-4-Hydroxy-2,3,4,5-tetrahydrodipicolinate. L-Aspartate 4-semialdehyde + Pyruvate <=> (2S,4S)-4-Hydroxy-2,3,4,5-tetrahydrodipicolinate + H2O (R10147, EC 4.3.3.7). Catalysed by 4-hydroxy-tetrahydrodipicolinate synthase: DEHRE_05755.
(4) (2S,4S)-4-Hydroxy-2,3,4,5-tetrahydrodipicolinate <=> 2,3,4,5-Tetrahydrodipicolinate. 2,3,4,5-Tetrahydrodipicolinate + NAD+ + H2O <=> (2S,4S)-4-Hydroxy-2,3,4,5-tetrahydrodipicolinate + NADH + H+ (R04198, EC 1.17.1.8). Catalysed by 4-hydroxy-tetrahydrodipicolinate reductase: DEHRE_05730. Alternatively: 2,3,4,5-Tetrahydrodipicolinate + NADP+ + H2O <=> (2S,4S)-4-Hydroxy-2,3,4,5-tetrahydrodipicolinate + NADPH + H+ (R04199, EC 1.17.1.8). Catalysed by 4-hydroxy-tetrahydrodipicolinate reductase: DEHRE_05730.
(5) 2,3,4,5-Tetrahydrodipicolinate <=> LL-2,6-Diaminoheptanedioate. LL-2,6-Diaminoheptanedioate + 2-Oxoglutarate <=> 2,3,4,5-Tetrahydrodipicolinate + L-Glutamate + H2O (R07613, EC 2.6.1.83). Catalysed by LL-diaminopimelate aminotransferase: DEHRE_06015, DEHRE_11095.
(6) LL-2,6-Diaminoheptanedioate <=> meso-2,6-Diaminoheptanedioate (R02735, EC 5.1.1.7). Catalysed by diaminopimelate epimerase: DEHRE_11100.
(7) meso-2,6-Diaminoheptanedioate <=> L-Lysine. meso-2,6-Diaminoheptanedioate <=> L-Lysine + CO2 (R00451, EC 4.1.1.20). Catalysed by diaminopimelate decarboxylase: DEHRE_06955.

[Reaction sequence 7]
(1) CO2 <=> CO. CO + H2O + 2 Oxidized ferredoxin <=> CO2 + 2 Reduced ferredoxin + 2 H+ (R07157, EC 1.2.7.4). Catalysed by anaerobic carbon-monoxide dehydrogenase catalytic subunit: DEHRE_00735.
(2) From the substrate of step 1: CO2 <=> Formate. Formate + NADP+ <=> CO2 + NADPH + H+ (R00134, EC 1.17.1.10). Catalysed by formate dehydrogenase (NADP+) alpha subunit: DEHRE_11885.
(3) Formate + Tetrahydrofolate <=> 10-Formyltetrahydrofolate. Tetrahydrofolate + Formate + ATP <=> ADP + Orthophosphate + 10-Formyltetrahydrofolate (R00943, EC 6.3.4.3). Catalysed by formate--tetrahydrofolate ligase: DEHRE_00760.
(4) 10-Formyltetrahydrofolate <=> 5,10-Methenyltetrahydrofolate. 5,10-Methenyltetrahydrofolate + H2O <=> 10-Formyltetrahydrofolate + H+ (R01655, EC 3.5.4.9). Catalysed by methylenetetrahydrofolate dehydrogenase (NADP+) / methenyltetrahydrofolate cyclohydrolase: DEHRE_00750; methenyltetrahydrofolate cyclohydrolase: DEHRE_00755.
(5) 5,10-Methenyltetrahydrofolate <=> 5,10-Methylenetetrahydrofolate. 5,10-Methylenetetrahydrofolate + NADP+ <=> 5,10-Methenyltetrahydrofolate + NADPH (R01220, EC 1.5.1.5). Catalysed by methylenetetrahydrofolate dehydrogenase (NADP+) / methenyltetrahydrofolate cyclohydrolase: DEHRE_00750.
(6) 5,10-Methylenetetrahydrofolate <=> 5-Methyltetrahydrofolate. 5-Methyltetrahydrofolate + NAD+ <=> 5,10-Methylenetetrahydrofolate + NADH + H+ (R07168, EC 1.5.1.54). Catalysed by methylenetetrahydrofolate reductase (NADH): DEHRE_00770, DEHRE_04380, DEHRE_05085, DEHRE_10610.
(7) CO + 5-Methyltetrahydrofolate => Tetrahydrofolate + Acetyl-CoA. 5-Methyltetrahydrofolate + Co(I) corrinoid protein + H+ <=> Methyl-Co(III) corrinoid protein + Tetrahydrofolate (R02289, EC 2.1.1.258). Catalysed by 5-methyltetrahydrofolate corrinoid/iron sulfur protein methyltransferase: DEHRE_00710, DEHRE_00745, DEHRE_03815, DEHRE_04045, DEHRE_06900. Then: Acetyl-CoA + Co(I) corrinoid protein + H+ <=> CO + Methyl-Co(III) corrinoid protein + CoA (R08433, EC 2.3.1.169). Catalysed by acetyl-CoA synthase: DEHRE_00705. Alternatively: Tetrahydrofolate + Acetyl-CoA <=> 5-Methyltetrahydrofolate + CoA + CO (R10243, EC 2.1.1.258, 2.3.1.169). Catalysed by acetyl-CoA decarbonylase/synthase, CODH/ACS complex subunit delta: DEHRE_00720; acetyl-CoA decarbonylase/synthase, CODH/ACS complex subunit gamma: DEHRE_00715; acetyl-CoA synthase: DEHRE_00705; 5-methyltetrahydrofolate corrinoid/iron sulfur protein methyltransferase: DEHRE_00710, DEHRE_00745, DEHRE_03815, DEHRE_04045, DEHRE_06900.

[Reaction sequence 8]
(1) GTP <=> Formamidopyrimidine nucleoside triphosphate. GTP + H2O <=> Formamidopyrimidine nucleoside triphosphate (R00428, EC 3.5.4.16). Catalysed by GTP cyclohydrolase IA: DEHRE_08455.
(2) Formamidopyrimidine nucleoside triphosphate <=> 2,5-Diaminopyrimidine nucleoside triphosphate. Formamidopyrimidine nucleoside triphosphate + H2O <=> 2,5-Diaminopyrimidine nucleoside triphosphate + Formate (R05046, EC 3.5.4.16). Catalysed by GTP cyclohydrolase IA: DEHRE_08455.
(3) 2,5-Diaminopyrimidine nucleoside triphosphate <=> 2,5-Diamino-6-(5'-triphosphoryl-3',4'-trihydroxy-2'-oxopentyl)-amino-4-oxopyrimidine (R05048, EC 3.5.4.16). Catalysed by GTP cyclohydrolase IA: DEHRE_08455.
(4) 2,5-Diamino-6-(5'-triphosphoryl-3',4'-trihydroxy-2'-oxopentyl)-amino-4-oxopyrimidine <=> 7,8-Dihydroneopterin 3'-triphosphate. 7,8-Dihydroneopterin 3'-triphosphate + H2O <=> 2,5-Diamino-6-(5'-triphosphoryl-3',4'-trihydroxy-2'-oxopentyl)-amino-4-oxopyrimidine (R04639, EC 3.5.4.16). Catalysed by GTP cyclohydrolase IA: DEHRE_08455.
(5) 7,8-Dihydroneopterin 3'-triphosphate <=> 6-Carboxy-5,6,7,8-tetrahydropterin. 7,8-Dihydroneopterin 3'-triphosphate + H2O <=> 6-Carboxy-5,6,7,8-tetrahydropterin + Acetaldehyde + Triphosphate (R09959, EC 4.1.2.50). Catalysed by 6-pyruvoyltetrahydropterin/6-carboxytetrahydropterin synthase: DEHRE_13755.
(6) 6-Carboxy-5,6,7,8-tetrahydropterin <=> 7-Carboxy-7-carbaguanine. 6-Carboxy-5,6,7,8-tetrahydropterin <=> 7-Carboxy-7-carbaguanine + Ammonia (R10002, EC 4.3.99.3). Catalysed by 7-carboxy-7-deazaguanine synthase: DEHRE_13750.
(7) 7-Carboxy-7-carbaguanine <=> 7-Cyano-7-carbaguanine. 2 ATP + Ammonia + 7-Carboxy-7-carbaguanine <=> 2 AMP + 2 Diphosphate + 7-Cyano-7-carbaguanine (R09978, EC 6.3.4.20). Catalysed by 7-cyano-7-deazaguanine synthase: DEHRE_13745.
(8) 7-Cyano-7-carbaguanine <=> 7-Aminomethyl-7-carbaguanine. 7-Aminomethyl-7-carbaguanine + 2 NADP+ <=> 7-Cyano-7-carbaguanine + 2 NADPH + 2 H+ (R07605, EC 1.7.1.13). Catalysed by 7-cyano-7-deazaguanine reductase: DEHRE_00790.

[Reaction sequence 9]
(1) Oxaloacetate + Acetyl-CoA <=> Citrate. Citrate + CoA <=> Acetyl-CoA + H2O + Oxaloacetate (R00351, EC 2.3.3.5). Catalysed by 2-methylcitrate synthase: DEHRE_13310, DEHRE_13820.
(2) Citrate <=> Isocitrate. Citrate <=> cis-Aconitate + H2O (R01325, EC 4.2.1.3). Catalysed by aconitate hydratase A / 2-methylisocitrate dehydratase: DEHRE_09125. Then: Isocitrate <=> cis-Aconitate + H2O (R01900, EC 4.2.1.3). Catalysed by aconitate hydratase A / 2-methylisocitrate dehydratase: DEHRE_09125. Alternatively: Citrate <=> Isocitrate (R01324, EC 4.2.1.3). Catalysed by aconitate hydratase A / 2-methylisocitrate dehydratase: DEHRE_09125.
(3) Isocitrate <=> 2-Oxoglutarate. Isocitrate + NADP+ <=> Oxalosuccinate + NADPH + H+ (R01899, EC 1.1.1.42). Catalysed by isocitrate dehydrogenase: DEHRE_09670. Then: Oxalosuccinate <=> 2-Oxoglutarate + CO2 (R00268, EC 1.1.1.42). Catalysed by isocitrate dehydrogenase: DEHRE_09670. Alternatively: Isocitrate + NADP+ <=> 2-Oxoglutarate + CO2 + NADPH + H+ (R00267, EC 1.1.1.42). Catalysed by isocitrate dehydrogenase: DEHRE_09670.

[Reaction sequence 10]
(1) D-Fructose 6-phosphate <=> D-Glucosamine 6-phosphate. L-Glutamine + D-Fructose 6-phosphate <=> L-Glutamate + D-Glucosamine 6-phosphate (R00768, EC 2.6.1.16). Catalysed by glutamine---fructose-6-phosphate transaminase (isomerizing): DEHRE_12590.
(2) D-Glucosamine 6-phosphate <=> alpha-D-Glucosamine 1-phosphate. alpha-D-Glucosamine 1-phosphate <=> D-Glucosamine 6-phosphate (R02060, EC 5.4.2.10). Catalysed by phosphoglucosamine mutase: glmM (DEHRE_12595).
(3) alpha-D-Glucosamine 1-phosphate <=> N-Acetyl-alpha-D-glucosamine 1-phosphate. Acetyl-CoA + alpha-D-Glucosamine 1-phosphate <=> CoA + N-Acetyl-alpha-D-glucosamine 1-phosphate (R05332, EC 2.3.1.157). Catalysed by bifunctional UDP-N-acetylglucosamine pyrophosphorylase / glucosamine-1-phosphate N-acetyltransferase: glmU (DEHRE_00955).
(4) N-Acetyl-alpha-D-glucosamine 1-phosphate <=> UDP-N-acetyl-alpha-D-glucosamine. UTP + N-Acetyl-alpha-D-glucosamine 1-phosphate <=> Diphosphate + UDP-N-acetyl-alpha-D-glucosamine (R00416, EC 2.7.7.23). Catalysed by bifunctional UDP-N-acetylglucosamine pyrophosphorylase / glucosamine-1-phosphate N-acetyltransferase: glmU.
(5) UDP-N-acetyl-alpha-D-glucosamine <=> UDP-N-acetyl-3-(1-carboxyvinyl)-D-glucosamine. Phosphoenolpyruvate + UDP-N-acetyl-alpha-D-glucosamine <=> UDP-N-acetyl-3-(1-carboxyvinyl)-D-glucosamine + Orthophosphate (R00660, EC 2.5.1.7). Catalysed by UDP-N-acetylglucosamine 1-carboxyvinyltransferase: DEHRE_11255, DEHRE_14185.
(6) UDP-N-acetyl-3-(1-carboxyvinyl)-D-glucosamine <=> UDP-N-acetylmuramate. UDP-N-acetylmuramate + NAD+ <=> UDP-N-acetyl-3-(1-carboxyvinyl)-D-glucosamine + NADH + H+ (R03191, EC 1.3.1.98). Catalysed by UDP-N-acetylmuramate dehydrogenase: DEHRE_11260. Alternatively: UDP-N-acetylmuramate + NADP+ <=> UDP-N-acetyl-3-(1-carboxyvinyl)-D-glucosamine + NADPH + H+ (R03192, EC 1.3.1.98). Catalysed by UDP-N-acetylmuramate dehydrogenase: DEHRE_11260.

[Reaction sequence 11]
(1) Chorismate <=> Anthranilate. Chorismate + Ammonia <=> Anthranilate + Pyruvate + H2O (R00985, EC 4.1.3.27). Catalysed by anthranilate synthase: DEHRE_06995. Alternatively: Chorismate + L-Glutamine <=> Anthranilate + Pyruvate + L-Glutamate (R00986, EC 4.1.3.27). Catalysed by anthranilate synthase: DEHRE_06995.
(2) Anthranilate <=> N-(5-Phospho-D-ribosyl)anthranilate. N-(5-Phospho-D-ribosyl)anthranilate + Diphosphate <=> Anthranilate + 5-Phospho-alpha-D-ribose 1-diphosphate (R01073, EC 2.4.2.18). Catalysed by anthranilate phosphoribosyltransferase: DEHRE_07015.
(3) N-(5-Phospho-D-ribosyl)anthranilate <=> 1-(2-Carboxyphenylamino)-1-deoxy-D-ribulose 5-phosphate (R03509, EC 5.3.1.24). Catalysed by phosphoribosylanthranilate isomerase: DEHRE_07025.
(4) 1-(2-Carboxyphenylamino)-1-deoxy-D-ribulose 5-phosphate <=> Indoleglycerol phosphate. 1-(2-Carboxyphenylamino)-1-deoxy-D-ribulose 5-phosphate <=> Indoleglycerol phosphate + CO2 + H2O (R03508, EC 4.1.1.48). Catalysed by indole-3-glycerol phosphate synthase: DEHRE_07020.
(5) Indoleglycerol phosphate <=> L-Tryptophan. L-Serine + Indoleglycerol phosphate <=> L-Tryptophan + D-Glyceraldehyde 3-phosphate + H2O (R02722, EC 4.2.1.20). Catalysed by tryptophan synthase alpha chain: DEHRE_07010; tryptophan synthase beta chain: DEHRE_07005; tryptophan synthase beta chain: DEHRE_08020.

[Reaction sequence 12]
(1) Glycerone phosphate <=> D-Glyceraldehyde 3-phosphate. D-Glyceraldehyde 3-phosphate <=> Glycerone phosphate (R01015, EC 5.3.1.1). Catalysed by triosephosphate isomerase (TIM): tpiA (DEHRE_13985).
(2) D-Glyceraldehyde 3-phosphate <=> 3-Phospho-D-glyceroyl phosphate. D-Glyceraldehyde 3-phosphate + Orthophosphate + NAD+ <=> 3-Phospho-D-glyceroyl phosphate + NADH + H+ (R01061, EC 1.2.1.12). Catalysed by glyceraldehyde 3-phosphate dehydrogenase (phosphorylating): gapA (DEHRE_07340).
(3) 3-Phospho-D-glyceroyl phosphate <=> 3-Phospho-D-glycerate. ATP + 3-Phospho-D-glycerate <=> ADP + 3-Phospho-D-glyceroyl phosphate (R01512, EC 2.7.2.3). Catalysed by phosphoglycerate kinase: pgk (DEHRE_13990).
(4) 3-Phospho-D-glycerate <=> 2-Phospho-D-glycerate. 2-Phospho-D-glycerate <=> 3-Phospho-D-glycerate (R01518, EC 5.4.2.12). Catalysed by 2,3-bisphosphoglycerate-independent phosphoglycerate mutase: DEHRE_13980; 2,3-bisphosphoglycerate-independent phosphoglycerate mutase: DEHRE_08140.
(5) 2-Phospho-D-glycerate <=> Phosphoenolpyruvate. 2-Phospho-D-glycerate <=> Phosphoenolpyruvate + H2O (R00658, EC 4.2.1.11). Catalysed by enolase 1/2/3: eno (DEHRE_13975).
(6) Phosphoenolpyruvate <=> Pyruvate. ATP + Pyruvate <=> ADP + Phosphoenolpyruvate (R00200, EC 2.7.1.40). Catalysed by pyruvate kinase: DEHRE_07345.

[Reaction sequence 13]
(1) L-Aspartate <=> 4-Phospho-L-aspartate. Reaction R00480 (DEHRE_05750), as in step 1 of reaction sequence 6.
(2) 4-Phospho-L-aspartate <=> L-Aspartate 4-semialdehyde. Reaction R02291 (DEHRE_05745), as in step 2 of reaction sequence 6.

This pathway is Metabolic pathways - Dehalobacter restrictus.
KEGG pathway drs01100
Class: Pathway map
